Aminobenzoate degradation in an organism or community that the file does not name
Subsystem of Pseudomonas_SEED_model (YongNie-PKU/GSMM-models), a genome-scale metabolic model of an organism or community that the file does not name. It holds 5 reactions and 6 genes.
The model file names no subsystems; reactions are grouped by the subsystem or pathway that their identifiers have in BiGG, VMH, KEGG or MetaCyc, so a group may be only a fragment of its pathway.

- H2O + Benzamide => NH3 + Benzoate in the cytosol_0. Acylamide aminohydrolase (EC 3.5.1.4), encoded by QKJ36654.1 or QKJ37615.1 or QKJ33998.1.
- H2O + 4-Nitrophenyl phosphate => Phosphate + PNP in the cytosol_0. 4-Nitrophenyl phosphate phosphohydrolase (EC 3.1.3.1, 3.1.3.2, 3.1.3.41), encoded by QKJ34879.1.
- DNTP + H2O <=> DETP + H+ + PNP in the cytosol_0. rxn03721 (EC 3.1.8.1), encoded by ENSB:PV49nrVXmcGaQjQ.
- Paraoxon + H2O <=> Diethylphosphoric acid + H+ + PNP in the cytosol_0. rxn03837 (EC 3.1.8.1), encoded by ENSB:PV49nrVXmcGaQjQ.
- H+ + 4-Hydroxybenzoate <=> CO2 + Phenol in the cytosol_0. 4 hydroxybenzoate carboxy lyase phenol forming (EC 4.1.1.61), encoded by QKJ38079.1.

Genes: QKJ36654.1, QKJ37615.1, QKJ33998.1, QKJ34879.1, QKJ38079.1, ENSB:PV49nrVXmcGaQjQ